# De Novo Triacylglycerol Biosynthesis TG(18:2(9Z,12Z)/18:3(9Z,12Z,15Z)/18:4(6Z,9Z,12Z,15Z)) (SMP0024359, PW025234)

Organism: Homo sapiens
Category: Metabolic

## Summary
A triglyceride (TG, triacylglycerol, TAG, or triacylglyceride) is an ester derived from glycerol and three fatty acids. Triglycerides are the main constituents of body fat in humans and other animals, as well as vegetable fat. They are also present in the blood to enable the bidirectional transference of adipose fat and blood glucose from the liver, and are a major component of human skin oils. (Wikipedia) De novo biosynthesis of triglycerides is also known as the phosphatidic acid pathway, and it is mainly associated with the liver and adipose tissue. All membrane-localized enzymes are coloured dark green in the image. First, dihydroxyacetone phosphate (or glycerone phosphate) from glycolysis is used by the cytosolic enzyme glycerol-3-phosphate dehydrogenase [NAD(+)] to synthesize sn-glycerol 3-phosphate. Second, the mitochondrial outer membrane enzyme glycerol-3-phosphate acyltransferase esterifies an acyl-group to the sn-1 position of sn-glycerol 3-phosphate to form 1-acyl-sn-glycerol 3-phosphate (lysophosphatidic acid or LPA). The next three steps are localized to the endoplasmic reticulum membrane. The enzyme 1-acyl-sn-glycerol-3-phosphate acyltransferase converts LPA into phosphatidic acid (1,2-diacyl-sn-glycerol 3-phosphate) by esterifying an acyl-group to the sn-2 position of the glycerol backbone. Next, magnesium-dependent phosphatidate phosphatase catalyzes the conversion of phosphatidic acid into diacylglycerol. Last, the enzyme diacylglycerol O-acyltransferase synthesizes triacylglycerol from diacylglycerol and a fatty acyl-CoA.

## Proteins
Glycerol-3-phosphate acyltransferase 1, mitochondrial (GPAM, Q9HCL2); Glycerol-3-phosphate dehydrogenase [NAD(+)], cytoplasmic (GPD1, P21695); 1-acyl-sn-glycerol-3-phosphate acyltransferase alpha (AGPAT1, Q99943); Diacylglycerol O-acyltransferase 1 (DGAT1, O75907); Phosphatidate phosphatase LPIN1 (LPIN1, Q14693)

## Metabolites
Coenzyme A; DG(18:2(9Z,12Z)/18:3(9Z,12Z,15Z)/0:0); Dihydroxyacetone phosphate; Glycerol 3-phosphate; Hydrogen Ion; LPA(18:2(9Z,12Z)/0:0); Linoleoyl-CoA; NAD; NADH; PA(18:2(9Z,12Z)/18:3(9Z,12Z,15Z)); Phosphate; Stearidonoyl-CoA; TG(18:2(9Z,12Z)/18:3(9Z,12Z,15Z)/18:4(6Z,9Z,12Z,15Z)); Water; alpha-Linolenoyl-CoA

## Steps
1. NADH + Dihydroxyacetone phosphate + Hydrogen Ion => NAD + Glycerol 3-phosphate; catalysed by Glycerol-3-phosphate dehydrogenase [NAD(+)], cytoplasmic (GPD1)
2. Linoleoyl-CoA + Glycerol 3-phosphate => Coenzyme A + LPA(18:2(9Z,12Z)/0:0); catalysed by Glycerol-3-phosphate acyltransferase 1, mitochondrial (GPAM)
3. alpha-Linolenoyl-CoA + LPA(18:2(9Z,12Z)/0:0) => Coenzyme A + PA(18:2(9Z,12Z)/18:3(9Z,12Z,15Z)); catalysed by 1-acyl-sn-glycerol-3-phosphate acyltransferase alpha (AGPAT1)
4. PA(18:2(9Z,12Z)/18:3(9Z,12Z,15Z)) + Water => DG(18:2(9Z,12Z)/18:3(9Z,12Z,15Z)/0:0) + Phosphate; catalysed by Phosphatidate phosphatase LPIN1 (LPIN1)
5. DG(18:2(9Z,12Z)/18:3(9Z,12Z,15Z)/0:0) + Stearidonoyl-CoA => Coenzyme A + TG(18:2(9Z,12Z)/18:3(9Z,12Z,15Z)/18:4(6Z,9Z,12Z,15Z)); catalysed by Diacylglycerol O-acyltransferase 1 (DGAT1)

## Linked pathways
Glycolysis via Dihydroxyacetone phosphate

## References
PMID 18238778, PMID 21873652, PMID 16214399, PMID 8944226, PMID 24549054, PMID 7772607, PMID 14702039, PMID 17974005